One subsystem of Path2Models BMID000000141673, a genome-scale metabolic model of Brucella abortus A13334: 26 reactions and 34 genes.
The model assigns no subsystems; reactions are grouped by the KEGG pathway of their KEGG reaction, so a group may be only a fragment of its pathway. Arrows are two-way because the pipeline did not curate directions.

1. oxalosuccinate carboxy-lyase (2-oxoglutarate-forming), EC 1.1.1.41, 1.1.1.42, 4.1.1.-
   H(+) + oxalatosuccinate(3-) <=> CO(2) + 2-oxoglutarate  (intracellular)
   Genes: BAA13334_I02062

2. R00621, EC 1.2.4.2
   2 H(+) + 2-oxoglutarate + Thiamine diphosphate <=> CO(2) + 3-Carboxy-1-hydroxypropyl-ThPP  (intracellular)
   Genes: BAA13334_I00913 or BAA13334_I00915 or BAA13334_I00923 or BAA13334_I02174 or BAA13334_II01340

3. R03316, EC 1.2.4.2
   [Dihydrolipoyllysine-residue succinyltransferase] S-succinyldihydrolipoyllysine + Thiamine diphosphate <=> 3-Carboxy-1-hydroxypropyl-ThPP + Enzyme N6-(lipoyl)lysine  (intracellular)
   Genes: BAA13334_I00913 or BAA13334_I00915 or BAA13334_I00923 or BAA13334_I02174 or BAA13334_II01340

4. R03270, EC 1.2.4.1
   H(+) + [Dihydrolipoyllysine-residue acetyltransferase] S-acetyldihydrolipoyllysine + Thiamine diphosphate <=> 2-Hydroxyethyl-ThPP + Enzyme N6-(lipoyl)lysine  (intracellular)
   Genes: BAA13334_I02170 or BAA13334_I02171 or BAA13334_I00923 or BAA13334_I02173 or BAA13334_I02174 or BAA13334_II00014 or BAA13334_II00267 or BAA13334_II01340

5. pyruvate:thiamin diphosphate acetaldehydetransferase (decarboxylating), EC 1.2.4.1, 2.2.1.6, 4.1.1.1
   H(+) + H(+) + pyruvate + Thiamine diphosphate <=> CO(2) + 2-Hydroxyethyl-ThPP  (intracellular)
   Genes: BAA13334_I02170 or BAA13334_I02171 or BAA13334_I01756 or BAA13334_I01758 or BAA13334_II00683 or BAA13334_I00923 or BAA13334_I02173 or BAA13334_I02174 or BAA13334_II00014 or BAA13334_II00267 or BAA13334_II01340

6. ATP:oxaloacetate carboxy-lyase (transphosphorylating;phosphoenolpyruvate-forming), EC 4.1.1.49
   CO(2) + ADP + phosphoenolpyruvate <=> ATP + oxaloacetate  (intracellular)
   Genes: BAA13334_I00646

7. acetyl-CoA:oxaloacetate C-acetyltransferase (thioester-hydrolysing), EC 2.3.3.1, 2.3.3.3, 4.1.3.7
   H2O + acetyl-CoA(4-) + oxaloacetate <=> H(+) + CoA + citrate  (intracellular)
   Genes: BAA13334_I02143 or BAA13334_II00476 or BAA13334_II00798

8. citrate hydro-lyase (cis-aconitate-forming), EC 4.2.1.3, 4.2.1.4
   H2O + cis-aconitate(3-) <=> citrate  (intracellular)
   Genes: BAA13334_I00325

9. acetyl-CoA:oxaloacetate C-acetyltransferase [(pro-S)-carboxymethyl-forming, ADP-phosphorylating], EC 2.3.3.8, 4.1.3.6
   CoA + citrate + ATP <=> acetyl-CoA(4-) + oxaloacetate + ADP + phosphate  (intracellular)
   Genes: BAA13334_I02143 or BAA13334_II00476 or BAA13334_II00798

10. acetyl-CoA:enzyme N6-(dihydrolipoyl)lysine S-acetyltransferase, EC 2.3.1.12
   dihydrolipoylprotein + acetyl-CoA(4-) <=> CoA + [Dihydrolipoyllysine-residue acetyltransferase] S-acetyldihydrolipoyllysine  (intracellular)
   Genes: BAA13334_I02173 or BAA13334_II00014 or BAA13334_II00267 or BAA13334_I00923 or BAA13334_I02170 or BAA13334_I02171 or BAA13334_I02174 or BAA13334_II01340

11. pyruvate:ferredoxin 2-oxidoreductase (CoA-acetylating), EC 1.2.7.-, 1.2.7.1
   H(+) + CO(2) + reduced ferredoxin + acetyl-CoA(4-) <=> CoA + oxidized ferredoxin + pyruvate  (intracellular)
   Genes: BAA13334_I00923 or BAA13334_I02170 or BAA13334_I02171 or BAA13334_I02173 or BAA13334_I02174 or BAA13334_II00014 or BAA13334_II00267 or BAA13334_II01340

12. 2-oxoglutarate:ferredoxin oxidoreductase (decarboxylating), EC 1.2.7.3
   2 H(+) + CO(2) + 2 reduced ferredoxin + succinyl-CoA(5-) <=> CoA + 2 oxidized ferredoxin + 2-oxoglutarate  (intracellular)
   Genes: BAA13334_I00913 or BAA13334_I00915 or BAA13334_I00923 or BAA13334_I02174 or BAA13334_II01340

13. Isocitrate:NAD+ oxidoreductase (decarboxylating), EC 1.1.1.286, 1.1.1.41
   NAD(+) + isocitrate(3-) <=> NADH(2-) + CO(2) + 2-oxoglutarate  (intracellular)
   Genes: BAA13334_I02062

14. GTP:oxaloacetate carboxy-lyase (adding GTP;phosphoenolpyruvate-forming), EC 4.1.1.32
   H(+) + oxaloacetate + GTP <=> CO(2) + GDP(2-) + phosphoenolpyruvate  (intracellular)
   Genes: BAA13334_I00646

15. ITP:oxaloacetate carboxy-lyase (adding ITP; phosphoenolpyruvate-forming), EC 4.1.1.32, 4.1.1.49
   H(+) + CO(2) + phosphoenolpyruvate + IDP <=> ITP(3-) + oxaloacetate  (intracellular)
   Genes: BAA13334_I00646

16. Succinate:CoA ligase (IDP-forming), EC 6.2.1.4
   H(+) + phosphate + IDP + succinyl-CoA(5-) <=> CoA + succinate(2-) + ITP(3-)  (intracellular)
   Genes: BAA13334_I00908 or BAA13334_I00909

17. Succinate:CoA ligase (ADP-forming), EC 6.2.1.4, 6.2.1.5
   ADP + phosphate + succinyl-CoA(5-) <=> CoA + succinate(2-) + ATP  (intracellular)
   Genes: BAA13334_I00908 or BAA13334_I00909

18. Succinate:CoA ligase (GDP-forming), EC 6.2.1.4
   H(+) + CoA + succinate(2-) + GTP <=> GDP(2-) + phosphate + succinyl-CoA(5-)  (intracellular)
   Genes: BAA13334_I00908 or BAA13334_I00909

19. succinyl-CoA:enzyme N6-(dihydrolipoyl)lysine S-succinyltransferase, EC 2.3.1.61
   dihydrolipoylprotein + succinyl-CoA(5-) <=> CoA + [Dihydrolipoyllysine-residue succinyltransferase] S-succinyldihydrolipoyllysine  (intracellular)
   Genes: BAA13334_I00915 or BAA13334_I00913 or BAA13334_I00923 or BAA13334_I02174 or BAA13334_II01340

20. Succinate:ubiquinone oxidoreductase, EC 1.3.5.1
   succinate(2-) + Ubiquinone <=> Ubiquinol + fumarate(2-)  (intracellular)
   Genes: BAA13334_I00946 or BAA13334_I00947 or BAA13334_I00949 or BAA13334_I00951

21. (S)-malate hydro-lyase (fumarate-forming), EC 4.2.1.2
   H2O + fumarate(2-) <=> (S)-malate  (intracellular)
   Genes: BAA13334_I02436 or BAA13334_II00514

22. (S)-malate:NAD+ oxidoreductase, EC 1.1.1.299, 1.1.1.37, 1.1.1.38
   H(+) + NADH(2-) + oxaloacetate <=> NAD(+) + (S)-malate  (intracellular)
   Genes: BAA13334_I00906

23. enzyme N6-(dihydrolipoyl)lysine:NAD+ oxidoreductase, EC 1.8.1.4
   H(+) + NADH(2-) + Enzyme N6-(lipoyl)lysine <=> dihydrolipoylprotein + NAD(+)  (intracellular)
   Genes: BAA13334_I00923 or BAA13334_I02174 or BAA13334_II01340 or BAA13334_I00913 or BAA13334_I00915 or BAA13334_II00018 or BAA13334_II00266 or BAA13334_II01343 or BAA13334_II01344 or BAA13334_II01347 or BAA13334_I02170 or BAA13334_I02171 or BAA13334_I02173 or BAA13334_II00014 or BAA13334_II00267

24. Pyruvate:carbon-dioxide ligase (ADP-forming), EC 6.4.1.1
   pyruvate + ATP + bicarbonate <=> H(+) + oxaloacetate + ADP + phosphate  (intracellular)
   Genes: BAA13334_I01137

25. Isocitrate:NADP+ oxidoreductase, EC 1.1.1.42
   H(+) + oxalatosuccinate(3-) + NADPH <=> NADP(+) + isocitrate(3-)  (intracellular)
   Genes: BAA13334_I02062

26. isocitrate hydro-lyase (cis-aconitate-forming), EC 4.2.1.3
   H2O + cis-aconitate(3-) <=> isocitrate(3-)  (intracellular)
   Genes: BAA13334_I00325

Genes: BAA13334_I02170, BAA13334_I02171, BAA13334_I01756, BAA13334_I01758, BAA13334_II00683, BAA13334_I00923, BAA13334_I02173, BAA13334_I02174, BAA13334_II00014, BAA13334_II00267, BAA13334_II01340, BAA13334_I00913, BAA13334_I00915, BAA13334_II00018, BAA13334_II00266, BAA13334_II01343, BAA13334_II01344, BAA13334_II01347, BAA13334_I00646, BAA13334_I00908, BAA13334_I00909, BAA13334_I02062, BAA13334_I02436, BAA13334_II00514, BAA13334_I00325, BAA13334_I02143, BAA13334_II00476, BAA13334_II00798, BAA13334_I00906, BAA13334_I01137, BAA13334_I00946, BAA13334_I00947, BAA13334_I00949, BAA13334_I00951

Subsystem: Citrate cycle (TCA cycle)